Cardiolipin Biosynthesis CL(16:1(9Z)/18:4(6Z,9Z,12Z,15Z)/20:2(11Z,14Z)/18:2(9Z,12Z)) (SMP0210498, PW212191)

Organism: Homo sapiens
Category: Metabolic

Summary:
Cardiolipin (CL) is an important component of the inner mitochondrial membrane where it constitutes about 20% of the total lipid composition. It is essential for the optimal function of numerous enzymes that are involved in mitochondrial energy metabolism (Wikipedia). Cardiolipin biosynthesis occurs mainly in the mitochondria, but there also exists an alternative synthesis route for CDP-diacylglycerol that takes place in the endoplasmic reticulum. This second route may supplement this pathway. All membrane-localized enzymes are coloured dark green in the image. First, dihydroxyacetone phosphate (or glycerone phosphate) from glycolysis is used by the cytosolic enzyme glycerol-3-phosphate dehydrogenase [NAD(+)] to synthesize sn-glycerol 3-phosphate. Second, the mitochondrial outer membrane enzyme glycerol-3-phosphate acyltransferase esterifies an acyl-group to the sn-1 position of sn-glycerol 3-phosphate to form 1-acyl-sn-glycerol 3-phosphate (lysophosphatidic acid or LPA). Third, the enzyme 1-acyl-sn-glycerol-3-phosphate acyltransferase converts LPA into phosphatidic acid (PA or 1,2-diacyl-sn-glycerol 3-phosphate) by esterifying an acyl-group to the sn-2 position of the glycerol backbone. PA is then transferred to the inner mitochondrial membrane to continue cardiolipin synthesis. Fourth, magnesium-dependent phosphatidate cytidylyltransferase catalyzes the conversion of PA into CDP-diacylglycerol. Fifth, CDP-diacylglycerol--glycerol-3-phosphate 3-phosphatidyltransferase synthesizes phosphatidylglycerophosphate (PGP). Sixth, phosphatidylglycerophosphatase and protein-tyrosine phosphatase dephosphorylates PGP to form phosphatidylglycerol (PG). Last, cardiolipin synthase catalyzes the synthesis of cardiolipin by transferring a phosphatidyl group from a second CDP-diacylglycerol to PG. It requires a divalent metal cation cofactor.

Reactions among these elements:
1. Dihydroxyacetone phosphate + NADH => Glycerol 3-phosphate + NAD; enzyme: Glycerol-3-phosphate dehydrogenase [NAD(+)], cytoplasmic (GPD1)
2. LysoPA(16:1(9Z)/0:0) + Stearidonoyl-CoA => Coenzyme A + PA(16:1(9Z)/18:4(6Z,9Z,12Z,15Z)); enzyme: 1-Acyl-sn-glycerol-3-phosphate acyltransferase epsilon

Proteins:
Glycerol-3-phosphate dehydrogenase [NAD(+)], cytoplasmic (GPD1, P21695); 1-Acyl-sn-glycerol-3-phosphate acyltransferase epsilon (AGPAT5, Q9NUQ2); Phosphatidate cytidylyltransferase 2 (CDS2, O95674); CDP-diacylglycerol--glycerol-3-phosphate 3-phosphatidyltransferase, mitochondrial (PGS1, Q32NB8); Phosphatidylglycerophosphatase and protein-tyrosine phosphatase 1 (PTPMT1, Q8WUK0); Cardiolipin synthase (CRLS1, Q9UJA2); Glycerol-3-phosphate acyltransferase

Genes in the diagram:
GPAM

Metabolites:
CDP-DG(20:2(11Z,14Z)/18:2(9Z,12Z)); Coenzyme A; Cytidine monophosphate; Cytidine triphosphate; Dihydroxyacetone phosphate; Glycerol 3-phosphate; Hydrogen Ion; LysoPA(16:1(9Z)/0:0); NAD; NADH; PA(16:1(9Z)/18:4(6Z,9Z,12Z,15Z)); PG(16:0/16:0); Phosphate; Pyrophosphate; Stearidonoyl-CoA; Water

References:
PMID 16678169, PMID 21173190, PMID 22409430, PMID 18238778, PMID 16460752, PMID 24549054, PMID 7772607, PMID 14702039, PMID 17974005